Bifidobacterium_adolescentis_ATCC_15703_BiGG (Anna-cell/mimeco), a genome-scale metabolic model of Bifidobacterium adolescentis ATCC 15703: subsystems with one or two reactions
The model file names no subsystems; reactions are grouped by the subsystem or pathway that their identifiers have in BiGG, VMH, KEGG or MetaCyc, so a group may be only a fragment of its pathway.

PHAs Metabolism
- (R)-3-Hydroxydodecanoyl-[acyl-carrier protein] + CoA ⇌ Acyl carrier protein + (R)-3-Hydroxydodecanoyl-CoA in the cytosol. 3 Hydroxyacyl ACPCoA Transacylase, no gene assigned.
- 3-Oxododecanoyl-CoA + H+ + NADPH ⇌ NADP+ + (R)-3-Hydroxydodecanoyl-CoA in the cytosol. R  Hydroxyacyl CoANADP oxidoreductase, no gene assigned.

Tyrosine metabolism
- H2O + NAD+ + 2-Hydroxy-5-carboxymethylmuconate-Semialdehyde → 2 H+ + NADH + 5-Carboxymethyl-2-hydroxymuconate in the cytosol. 4 carboxy 2 hydroxymuconate 6 semialdehyde dehydrogenase (EC 1.2.1.60), no gene assigned.
- 2-Hydroxyhepta-2-4-dienedioate ⇌ 2-Oxohept-3-ene-1,7-dioate in the cytosol. 2-hydroxyhepta-2,4-diene-1,7-dioate isomerase, encoded by BAD_RS07720 [WP_003810077_1].

Membrane Lipid Metabolism
- Acetyl-CoA + ATP + Bicarbonate → ADP + H+ + Malonyl-CoA + Phosphate in the cytosol. Acetyl-CoA carboxylase (EC 6.4.1.2), no gene assigned.
- Acyl carrier protein + Malonyl-CoA ⇌ CoA + Malonyl-[acyl-carrier protein] in the cytosol. Malonyl-CoA-ACP transacylase (EC 2.3.1.86), no gene assigned.

Aminosugars metabolism
- N-Acetyl-D-glucosamine 6-phosphate ⇌ N-Acetyl-D-glucosamine 1-phosphate in the cytosol. Phosphoacetylglucosamine mutase (EC 5.4.2.3), encoded by glmM [WP_011743613_1].

Nucleotides
- DAMP + DATP ⇌ 2 DADP in the cytosol. Adenylate kinase (d form), encoded by BAD_RS01820 [WP_003808063_1].
- CTP + DCMP ⇌ CDP + DCDP in the cytosol. Adenylate kinase, no gene assigned.

Purine metabolism (De novo)
- 5-amino-1-(5-phospho-D-ribosyl)imidazole + ATP + CO2 + H2O → 5-amino-1-(5-phospho-D-ribosyl)imidazole-4-carboxylate + ADP + 2 H+ + Phosphate in the cytosol. Phosphoribosylaminoimidazole carboxylase  ATP dependent, encoded by purE [WP_011742964_1] and purK [WP_041777269_1].

IMP Biosynthesis
- 5-amino-1-(5-phospho-D-ribosyl)imidazole + CO2 ⇌ 5-amino-1-(5-phospho-D-ribosyl)imidazole-4-carboxylate + H+ in the cytosol. Phosphoribosylaminoimidazole carboxylase (EC 4.1.1.21), no gene assigned.

Stickland Reaction
- 2-Oxoglutarate + D-Alanine ⇌ D-Glutamate + Pyruvate in the cytosol. D-alanine transaminase (EC 2.6.1.21), no gene assigned.

Glycerolipid metabolism
- D-Glyceraldehyde + H+ + NADPH → Glycerol + NADP+ in the cytosol. Alcohol dehydrogenase  glycerol  NADP (EC 1.1.1.72), encoded by BAD_RS01405 [WP_011742779_1].

Purine metabolism
- Allantoin [extracellular space] + H+ [extracellular space] ⇌ Allantoin [cytosol] + H+ [cytosol]. Allantoin transport in via proton symport, no gene assigned.

ARG transport
- Ornithine [cytosol] + L-Arginine [extracellular space] ⇌ L-Arginine [cytosol] + Ornithine [extracellular space]. Arginine/ornithine antiporter, no gene assigned.

Aromatic Compound degradation
- CoA + 4 H+ + O-Succinylbenzoyl-CoA ⇌ Succinyl-CoA + Benzoyl-CoA in the cytosol. Benzoylsuccinyl-CoA thiolase, no gene assigned.
- 4 H+ + Succinyl-CoA + Benzoate ⇌ Succinate + Benzoyl-CoA in the cytosol. Succinyl:benzoate CoA transferase, no gene assigned.

Cellulose Metabolism
- Phosphate + Cellobiose ⇌ D-Glucose 1-phosphate + D-Glucose in the cytosol. Cellobiose phosphorylase (EC 2.4.1.20), encoded by BAD_RS02325 [WP_041777261_1].

Folate biosynthesis
- Dihydroneopterin → Glycolaldehyde + 2 Amino 4 hydroxy 6 hydroxymethyl 7 8 dihydropteridine in the cytosol. Dihydroneopterin aldolase, encoded by folK [WP_011742878_1].
- Chorismate + Ammonium → 4-amino-4-deoxychorismate + H2O in the cytosol. PABB (EC 2.6.1.85), no gene assigned.

Fatty acid activation
- ATP + CoA + Hexadecanoate (n-C16:0) → AMP + Palmitoyl-CoA (n-C16:0CoA) + Diphosphate in the cytosol. Fatty acid  CoA ligase  hexadecanoate (EC 6.2.1.3), encoded by BAD_RS04155 [WP_011743166_1] or BAD_RS07435 [WP_011743704_1].

Fructose and mannose metabolism
- D-Fructose 1-phosphate ⇌ Dihydroxyacetone phosphate + D-Glyceraldehyde in the cytosol. D Fructose 1 phosphate D glyceraldehyde 3 phosphate lyase (EC 4.1.2.13), no gene assigned.
- NAD+ + D-Sorbitol → D-Fructose + H+ + NADH in the cytosol. D sorbitol dehydrogenase  D fructose producing (EC 1.1.1.15), encoded by BAD_RS01695 [WP_003807942_1] or BAD_RS01675 [WP_011742817_1].

Phosphate and sulfur
- O2 + Ethanesulfonate + Flavin mononucleotide reduced → Acetaldehyde + FMN + H+ + H2O + Sulfite in the cytosol. FMN dependent monooxygenase  ethanesulfonate, no gene assigned.

Membrane bioenergetics
- FMN + H+ + NADPH → NADP+ + Flavin mononucleotide reduced in the cytosol. FMN reductase  NADPH dependent, encoded by BAD_RS08235 [WP_011743864_1].

Galactose metabolism
- Alpha-D-Galactose 1-phosphate + H+ + UTP ⇌ Diphosphate + UDPgalactose in the cytosol. Galactose 1 phosphate uridylyltransferase (EC 2.7.7.64), encoded by galT [WP_011743649_1].
- H2O + Raffinose → D-Galactose + Sucrose in the cytosol. Raffinose galactohydrolase (EC 3.2.1.22), encoded by BAD_RS08295 [WP_011743871_1].

Glucan Metabolism
- 3 H2O + Beta-1,3/1,4-glucan (Barley, n=4, Glc beta1->3,4 Glc) → 4 D-Glucose in the cytosol. Glucan hydrolysis by beta-1,4- and beta-1,3 glucosidase, encoded by BAD_RS06310 [WP_011743519_1] or WP_011743522.1.
- 5 H2O + Beta-1,3/1,4-glucan (Barley, n=6, Glc beta1->3,4 Glc) → 6 D-Glucose in the cytosol. Glucan hydrolysis by beta-1,4- and beta-1,3 glucosidase, encoded by BAD_RS06310 [WP_011743519_1] or WP_011743522.1.

Glutamate metabolism
- L-Glutamate + H2O + NADP+ ⇌ 2-Oxoglutarate + H+ + NADPH + Ammonium in the cytosol. Glutamate dehydrogenase (NADP) (EC 1.4.1.4), encoded by gdhA [WP_011742565_1].
- 2-Oxoglutarate + L-Glutamine + H+ + NADPH → 2 L-Glutamate + NADP+ in the cytosol. Glutamate synthase (NADPH) (EC 1.4.1.13), encoded by BAD_RS03995 [WP_011743150_1] and gltB [WP_041777295_1].

Glyoxylate Metabolism
- ATP + (R)-Glycerate → 3-Phospho-D-glycerate + ADP + H+ in the cytosol. Glycerate kinase (EC 2.7.1.31), encoded by BAD_RS06320 [WP_011743521_1].

Calvin cycle/Pentose phosphate pathway
- (R)-S-Lactoylglutathione ⇌ Reduced glutathione + Methylglyoxal in the cytosol. Glyoxalase I; Ni-dependent (EC 4.4.1.5), no gene assigned.

Butanoate metabolism
- CO2 + H2O ⇌ H+ + Bicarbonate in the cytosol. HCO3 equilibration reaction (EC 4.2.1.1), encoded by BAD_RS00075 [WP_011742569_1] (can also be spontaneous).

Glycine, serine, alanine, and threonine metabolism
- L-Homoserine + NAD+ ⇌ L-Aspartate 4-semialdehyde + H+ + NADH in the cytosol. HSDx (EC 1.1.1.3), encoded by BAD_RS07470 [WP_011743709_1].
- L-Threonine → Acetaldehyde + Glycine in the cytosol. Threonine aldolase (EC 4.1.2.5), encoded by BAD_RS02810 [WP_011742975_1].

Energy Metabolism
- 2 H2 + NADP+ + Ferredoxin (oxidized form 4:2) ⇌ 3 H+ + NADPH + Ferredoxin (reduced form 4:2) in the cytosol. Ferredoxin NADPH linked hydrogenase, no gene assigned.
- FADH2 + 2 NAD+ + Ferredoxin (reduced form 4:2) ⇌ FAD + 2 NADH + Ferredoxin (oxidized form 4:2) in the cytosol. NAD:FAD oxidoreductase, no gene assigned.

Citrate cycle (TCA cycle)
- Isocitrate + NAD+ ⇌ 2-Oxoglutarate + CO2 + NADH in the cytosol. Isocitrate dehydrogenase (NAD) (EC 1.1.1.41), no gene assigned.

Laminarine Metabolism
- H2O + Laminaribiose → 2 D-Glucose in the cytosol. Laminaribiase, encoded by BAD_RS06310 [WP_011743519_1] or WP_011743522.1.

Photosynthesis
- H+ + NADPH + 0.5 O2 → H2O + NADP+ in the cytosol. Mehler reaction (EC 1.6.3.2), encoded by BAD_RS06880 [WP_011743615_1].

Inositol phosphate metabolism
- D-Glucose 6-phosphate → 1D-myo-Inositol 1-phosphate in the cytosol. Myo Inositol 1 phosphate synthase (EC 5.5.1.4), encoded by BAD_RS00835 [WP_011742695_1].

Mannitol Metabolism
- NAD+ + D-Mannitol → D-Fructose + H+ + NADH in the cytosol. Mannitol dehydrogenase (fructose) (EC 1.1.1.67), encoded by BAD_RS01675 [WP_011742817_1].
- NAD+ + D-Mannitol ⇌ H+ + D-Mannose + NADH in the cytosol. Mannitol dehydrogenase (EC 1.1.1.255), encoded by BAD_RS01675 [WP_011742817_1].

Wood Ljungadhl Pathway
- H+ + 5,10-Methylenetetrahydrofolate + 2 NADH + Ferredoxin (oxidized form 4:2) ⇌ 5-Methyltetrahydrofolate + 2 NAD+ + Ferredoxin (reduced form 4:2) in the cytosol. 5,10-methylenetetrahydrofolate reductase (Ferredoxin) Electron bifurcating, no gene assigned.

NAD Metabolism
- ATP + Deamino-NAD+ + L-Glutamine + H2O → AMP + L-Glutamate + H+ + NAD+ + Diphosphate in the cytosol. Nicotinate-mononucleotide adenylyltransferase (EC 6.3.5.1), encoded by BAD_RS05310 [WP_041777345_1].

Nicotinate and nicotinamide metabolism
- H+ + Nicotinate + 5-Phospho-alpha-D-ribose 1-diphosphate → Nicotinate D-ribonucleotide + Diphosphate in the cytosol. NAPRTase (EC 2.4.2.11), encoded by WP_011742752.1.

Biomass and maintenance functions
- ATP + H2O → ADP + H+ + Phosphate in the cytosol. Nucleoside-triphosphatase (ATP) (EC 3.6.4.9), encoded by arc [WP_011742988_1] or dnaK [WP_011743845_1].
- ATP + H2O → ADP + H+ + Phosphate in the cytosol. ATP maintenance requirement (EC 3.6.1.15, 3.6.1.3, 3.6.1.5), spontaneous (no gene).

Amino Acid Metabolism
- Glyceraldehyde 3-phosphate + L-Glutamine + Alpha-D-Ribose 5-phosphate → L-Glutamate + H+ + 3 H2O + Phosphate + Pyridoxal 5'-phosphate in the cytosol. Pyridoxal-5-phosphate synthase, encoded by pdxS [WP_011743702_1] and pdxT [WP_041777551_1].
- N2-Acetyl-L-ornithine + L-Glutamate ⇌ N-Acetyl-L-glutamate + Ornithine in the cytosol. Ornithine transacetylase (EC 2.3.1.35), encoded by argJ [WP_011743281_1] or BAD_RS05315 [WP_011743359_1].

Sulfur metabolism
- H2O + 3'-Phosphoadenylyl sulfate → 2 H+ + Adenosine 3',5'-bisphosphate + Sulfate in the cytosol. PAPSSH (EC 3.6.2.2), no gene assigned.
- 2 Reduced glutathione + Thiosulfate ⇌ Oxidized glutathione + Hydrogen sulfide + Sulfite in the cytosol. Thiosulfate Reductase (EC 2.8.1.3), no gene assigned.

TCA cycle
- ATP + Bicarbonate + Pyruvate → ADP + H+ + Oxaloacetate + Phosphate in the cytosol. Pyruvate carboxylase (EC 6.4.1.1), encoded by dut [WP_041777347_1].
- NAD+ + Dihydrolipoamide → H+ + NADH + Lipoamide in the cytosol. Pyruvate dehydrogenase (dihydrolipoamide dehydrogenase) reversible (EC 1.8.1.4), encoded by BAD_RS05050 [WP_033499877_1].

Gluconeogenesis
- H+ + Pyruvate + Lipoamide → CO2 + S-Acetyldihydrolipoamide in the cytosol. Pyruvate dehydrogenase (lipoamide) (EC 1.2.4.1), no gene assigned.
- CoA + S-Acetyldihydrolipoamide ⇌ Acetyl-CoA + Dihydrolipoamide in the cytosol. Pyruvate dehydrogenase (dihydrolipoamide) reversible (EC 2.3.1.12), no gene assigned.

Fatty Acid Metabolism
- H2O + Phosphatidylethanolamine (dihexadecanoyl, n-C16:0) → 2-Acyl-sn-glycero-3-phosphoethanolamine (n-C16:0) + H+ + Hexadecanoate (n-C16:0) in the cytosol. PLIPA1E160 (EC 3.1.1.32), no gene assigned.

Respiration
- ATP + Diphosphate → ADP + Inorganic triphosphate in the cytosol. Polyphosphate kinase, encoded by BAD_RS00680 [WP_011742670_1] or BAD_RS03100 [WP_050731448_1].
- ATP + Phosphate → ADP + Diphosphate in the cytosol. Polyphosphate kinase, encoded by BAD_RS03100 [WP_050731448_1].

Nucleotides and nucleic acids
- ATP + 2-(Formamido)-N1-(5-phospho-D-ribosyl)acetamidine → ADP + 5-amino-1-(5-phospho-D-ribosyl)imidazole + H+ + Phosphate in the cytosol. Phosphoribosylaminoimidazole synthetase (EC 6.3.3.1), encoded by purM [WP_011742968_1].

Starch metabolism
- 399 H2O + Pullulan (n=1200 repeat units, alpha-1,4 and alph-1,6 bounds) → 400 Maltotriose in the extracellular space. Pullulane hydrolysis by alpha-1,6 pullulanase and ?, encoded by pulA [WP_011743123_1].

Raffinose Metabolism
- H2O + Raffinose → D-Fructose + Melibiose in the cytosol. Raffinose hydrolyzing enzyme (EC 3.2.1.26), encoded by BAD_RS06090 [WP_011743482_1] or BAD_RS07025 [WP_011743642_1].

Alternate Carbon source
- H2O + Raffinose → D-Fructose + Melibiose in the periplasm. Raffinose hydrolase (EC 3.2.1.26), encoded by BAD_RS06090 [WP_011743482_1].

Pentose and glucuronate interconversions
- H+ [extracellular space] + Ribitol [extracellular space] → H+ [cytosol] + Ribitol [cytosol]. Ribitol transport in via proton symporter, encoded by BAD_RS01690 [WP_041777244_1].
- NAD+ + Ribitol ⇌ H+ + NADH + D-Ribulose in the cytosol. Ribitol dehydrogenase (EC 1.1.1.56), no gene assigned.

Secondary transporters
- H+ [extracellular space] + D-Sorbitol [extracellular space] → H+ [cytosol] + D-Sorbitol [cytosol]. D sorbitol transport in via proton symport, no gene assigned.

Glycogen and sucrose metabolism
- D-Fructose 6-phosphate + UDPglucose → H+ + Sucrose 6-phosphate + UDP in the cytosol. Sucrose phosphate synthase (EC 2.4.1.14), no gene assigned.

Glyoxylate and dicarboxylate metabolism
- Glyoxylate + L-Serine ⇌ Glycine + Hydroxypyruvate in the cytosol. Serine-glyoxilate aminotransferase (EC 2.6.1.45), no gene assigned.

Oxidoreduction of electron transfer metabolites
- H+ + NADPH + Succinyl-CoA ⇌ CoA + NADP+ + Succinic semialdehyde in the cytosol. Succinyl-coA reductase (NADPH) (EC 1.2.1.76), no gene assigned.

Lipopolysaccharide biosynthesis
- DTDP-L-rhamnose + NADP+ ⇌ DTDP-4-dehydro-6-deoxy-L-mannose + H+ + NADPH in the cytosol. DTDP-4-dehydrorhamnose reductase (EC 1.1.1.133), encoded by BAD_RS07905 [WP_041777554_1].

ATP-driven transport
- ATP [cytosol] + H2O [cytosol] + L-Threonine [extracellular space] → ADP [cytosol] + H+ [cytosol] + Phosphate [cytosol] + L-Threonine [cytosol]. L-threonine transport via ABC system, encoded by BAD_RS02375 [WP_003808386_1] and BAD_RS02365 [WP_011742907_1] and BAD_RS02370 [WP_011742908_1] and BAD_RS02355 [WP_038444194_1] and WP_041777262.1.

Thiamine metabolism
- H2O + Thiamin → 4-Amino-5-hydroxymethyl-2-methylpyrimidine + 4-Methyl-5-(2-hydroxyethyl)-thiazole + H+ in the cytosol. Thiaminase (EC 3.5.99.2), encoded by BAD_RS04680 [WP_021913372_1] or WP_041777509.1.

Tryptophan metabolism
- 2-Oxoglutarate + L-Tryptophan ⇌ L-Glutamate + Indolepyruvate in the cytosol. Tryptophan transaminase (EC 2.6.1.27), encoded by BAD_RS01415 [WP_011742781_1] or BAD_RS05640 [WP_011743415_1].